AGORA2 Campylobacter subantarcticus LMG 24374: Pyrimidine synthesis
Organism: Campylobacter subantarcticus LMG 24374
9 reactions and 12 genes.

1. Carbamoyl-Phosphate Synthase (Glutamine-Hydrolysing) (CBPS), EC 6.3.5.5
   2 ATP + L-glutamine + H2O + Bicarbonate -> 2 ADP + Carbamoyl phosphate + L-glutamate + 2 H+ + phosphate  (cytosol)
   Genes: CSUB8521_RS07935 and CSUB8521_RS02005
   Rhea 18636; KEGG R00575; MetaNetX MNXR96485

2. aspartate carbamoyltransferase (ASPCT), EC 2.1.3.2
   L-aspartate + Carbamoyl phosphate -> N-Carbamoyl-L-aspartate + H+ + phosphate  (cytosol)
   Genes: CSUB8521_RS06100
   Rhea 20016; KEGG R01397; MetaNetX MNXR96080

3. Dihydroorotase (DHORTS), EC 3.5.2.3
   (S)-dihydroorotate + H2O <-> N-Carbamoyl-L-aspartate + H+  (cytosol)
   Genes: CSUB8521_RS06950 or CSUB8521_RS00255
   Rhea 24299; KEGG R01993; MetaNetX MNXR97428

4. CTP Synthase (Glutamine) (CTPS2), EC 6.3.4.2
   ATP + L-glutamine + H2O + UTP -> ADP + CTP + L-glutamate + 2 H+ + phosphate  (cytosol)
   Genes: CSUB8521_RS00050
   Rhea 26429; KEGG R00573; MetaNetX MNXR96945

5. dihydoorotic acid dehydrogenase (quinone8) (DHORD2), EC 1.3.5.2
   (S)-dihydroorotate + Ubiquinone-8 -> Orotate + Ubiquinol-8  (cytosol)
   Genes: CSUB8521_RS03335
   MetaNetX MNXR68704

6. Orotidine-5-phosphate pyrophosphate phosphoribosyltransferase (OROTPT), EC 2.4.2.10
   Orotate + 5-Phospho-alpha-D-ribose 1-diphosphate -> Orotidine 5-phosphate + Diphosphate  (cytosol)
   Genes: CSUB8521_RS08575
   MetaNetX MNXR69599

7. Orotidine-5-Phosphate Decarboxylase (OMPDC), EC 4.1.1.23
   H+ + Orotidine 5-phosphate -> CO2 + UMP  (cytosol)
   Genes: CSUB8521_RS02885
   Rhea 11599; KEGG R00965; MetaNetX MNXR102190

8. dihydroorotic acid (menaquinone-8) (DHORD5), EC 1.3.5.2
   (S)-dihydroorotate + Menaquinone 8 -> Menaquinol 8 + Orotate  (cytosol)
   Genes: CSUB8521_RS03335
   MetaNetX MNXR26702

9. yUMP synthetase (YUMPS), EC 4.2.1.70
   alpha-D-Ribose 5-phosphate + uracil <-> H2O + Pseudouridine 5-phosphate  (cytosol)
   Genes: (CSUB8521_RS05720 and CSUB8521_RS06120) or CSUB8521_RS03225
   MetaNetX MNXR70083

Genes: CSUB8521_RS06100, CSUB8521_RS07935, CSUB8521_RS02005, CSUB8521_RS00050, CSUB8521_RS03335, CSUB8521_RS06950, CSUB8521_RS00255, CSUB8521_RS02885, CSUB8521_RS08575, CSUB8521_RS05720, CSUB8521_RS06120, CSUB8521_RS03225